mucin core 3 and core 4 O-glycosylation in an organism or community that the file does not name
Subsystem of Mergem of draft translated to metanetx (mergem v1.1.0) (natJimenez/eukaryo_methods), a genome-scale metabolic model of an organism or community that the file does not name. It holds 3 reactions and 19 genes.
The model file names no subsystems; reactions are grouped by the subsystem or pathway that their identifiers have in BiGG, VMH, KEGG or MetaCyc, so a group may be only a fragment of its pathway.

reaction | equation | compartment | EC | gene rule | PMID
MNXR115148: polypeptide N-acetylgalactosaminyltransferase | UDP-N-acetyl-α-D-galactosamine + a [glycoprotein]-(L-serine/L-threonine) -> an N-acetyl-α-D-galactosalaminyl-[glycoprotein] + UDP + H+ | cytosol | - | gp_EGW__ONE____ONE____SEVEN____THREE____TWO______FOUR____SIX______ONE__ or gp_EGW__ZERO____SIX____ZERO____SIX____ONE______FOUR____SIX______ONE__ or gp_EGV__NINE____EIGHT____FOUR____ONE____SEVEN______FOUR____SIX______ONE__ or gp_EGW__ZERO____SEVEN____EIGHT____ONE____SEVEN______FOUR____SIX______ONE__ or gp_EGV__NINE____THREE____FIVE____THREE____FIVE______FOUR____SIX______ONE__ or gp_EGV__NINE____EIGHT____FIVE____SEVEN____THREE______FOUR____SIX______ONE__ or gp_EGW__ZERO____SEVEN____EIGHT____ONE____EIGHT______FOUR____SIX______ONE__ or gp_EGW__ZERO____THREE____THREE____SIX____ONE______FOUR____SIX______ONE__ or gp_EGV__NINE____TWO____FOUR____EIGHT____FOUR______FOUR____SIX______ONE__ or gp_EGW__ZERO____TWO____FOUR____THREE____FIVE______FOUR____SIX______ONE__ or gp_EGV__NINE____ONE____SEVEN____FIVE____SEVEN______FOUR____SIX______ONE__ or gp_EGV__NINE____EIGHT____FIVE____ZERO____SIX______FOUR____SIX______ONE__ or gp_EGW__ONE____FIVE____ONE____SIX____FOUR______FOUR____SIX______ONE__ or gp_EGV__NINE____ONE____EIGHT____FIVE____THREE______FOUR____SIX______ONE__ or gp_EGV__NINE____ONE____SEVEN____SEVEN____ONE______FOUR____SIX______ONE__ or gp_EGW__ZERO____NINE____ZERO____FIVE____NINE______FOUR____SIX______ONE__ or gp_EGW__ZERO____SEVEN____NINE____THREE____SEVEN______FOUR____SIX______ONE__ | -
MNXR115102: acetylgalactosaminyl-O-glycosyl-glycoprotein β-1,3-N-acetylglucosaminyltransferase | UDP-N-acetyl-α-D-glucosamine + an N-acetyl-α-D-galactosalaminyl-[glycoprotein] -> core 3 + H+ + UDP | cytosol | - | gp_EGW__ZERO____FOUR____TWO____EIGHT____ZERO______FOUR____SIX______ONE__ | -
MNXR151425: acetylgalactosaminyl-O-glycosyl-glycoprotein beta-1,6-N-acetylglucosaminyltransferase | UDP-N-acetyl-α-D-glucosamine + core 3 -> core 4 + H+ + UDP | cytosol | - | gp_EGV__NINE____NINE____NINE____ZERO____FIVE______FOUR____SIX______ONE__ | -

Genes: gp_EGW__ZERO____FOUR____TWO____EIGHT____ZERO______FOUR____SIX______ONE__, gp_EGV__NINE____NINE____NINE____ZERO____FIVE______FOUR____SIX______ONE__, gp_EGW__ONE____ONE____SEVEN____THREE____TWO______FOUR____SIX______ONE__, gp_EGW__ZERO____SIX____ZERO____SIX____ONE______FOUR____SIX______ONE__, gp_EGV__NINE____EIGHT____FOUR____ONE____SEVEN______FOUR____SIX______ONE__, gp_EGW__ZERO____SEVEN____EIGHT____ONE____SEVEN______FOUR____SIX______ONE__, gp_EGV__NINE____THREE____FIVE____THREE____FIVE______FOUR____SIX______ONE__, gp_EGV__NINE____EIGHT____FIVE____SEVEN____THREE______FOUR____SIX______ONE__, gp_EGW__ZERO____SEVEN____EIGHT____ONE____EIGHT______FOUR____SIX______ONE__, gp_EGW__ZERO____THREE____THREE____SIX____ONE______FOUR____SIX______ONE__, gp_EGV__NINE____TWO____FOUR____EIGHT____FOUR______FOUR____SIX______ONE__, gp_EGW__ZERO____TWO____FOUR____THREE____FIVE______FOUR____SIX______ONE__, gp_EGV__NINE____ONE____SEVEN____FIVE____SEVEN______FOUR____SIX______ONE__, gp_EGV__NINE____EIGHT____FIVE____ZERO____SIX______FOUR____SIX______ONE__, gp_EGW__ONE____FIVE____ONE____SIX____FOUR______FOUR____SIX______ONE__, gp_EGV__NINE____ONE____EIGHT____FIVE____THREE______FOUR____SIX______ONE__, gp_EGV__NINE____ONE____SEVEN____SEVEN____ONE______FOUR____SIX______ONE__, gp_EGW__ZERO____NINE____ZERO____FIVE____NINE______FOUR____SIX______ONE__, gp_EGW__ZERO____SEVEN____NINE____THREE____SEVEN______FOUR____SIX______ONE__